Cofactor and Prosthetic Group Biosynthesis in an organism or community that the file does not name
Subsystem of SRR9275390.asm1 (Gibbons-Lab/2021_microbiome_course_data), a genome-scale metabolic model of an organism or community that the file does not name. It holds 102 reactions and 72 genes.
The model file names no subsystems; reactions are grouped by the subsystem or pathway that their identifiers have in BiGG, VMH, KEGG or MetaCyc, so a group may be only a fragment of its pathway.

1. 4-amino-4-deoxychorismate synthase, EC 2.6.1.85
   Chorismate + L-Glutamine => 4-amino-4-deoxychorismate + L-Glutamate  (cytosol)
   Genes: k141_33_68 or k141_7_68 or (k141_33_68 and k141_7_68)
   Rhea 11672, 11673; KEGG R01716; MetaNetX MNXR95440

2. 4-aminobenzoate synthase, EC 4.1.3.38
   4-amino-4-deoxychorismate => 4-Aminobenzoate + H+ + Pyruvate  (cytosol)
   Genes: k141_33_68
   Rhea 16201, 16202; KEGG R05553; MetaNetX MNXR95436

3. Dihydropteroate synthase, EC 2.5.1.15
   4-Aminobenzoate + 6-hydroxymethyl-dihydropterin pyrophosphate => Dihydropteroate + Diphosphate  (cytosol)
   Genes: k141_16_85
   Rhea 19949, 19950; KEGG R03067; MetaNetX MNXR140085

4. Dihydrofolate synthase, EC 6.3.2.12, 6.3.2.17
   ATP + Dihydropteroate + L-Glutamate => ADP + 7,8-Dihydrofolate + H+ + Phosphate  (cytosol)
   Genes: k141_32_96
   Rhea 23584, 23585; KEGG R02237; MetaNetX MNXR140043

5. Dihydrofolate reductase, EC 1.5.1.3
   7,8-Dihydrofolate + H+ + Nicotinamide adenine dinucleotide phosphate - reduced <=> Nicotinamide adenine dinucleotide phosphate + 5,6,7,8-Tetrahydrofolate  (cytosol)
   Genes: k141_16_104 or k141_16_106 or k141_16_85
   Rhea 15009, 15010; KEGG R00939; MetaNetX MNXR97401

6. 1-deoxy-D-xylulose 5-phosphate synthase, EC 2.2.1.7
   Glyceraldehyde 3-phosphate + H+ + Pyruvate => CO2 + 1-deoxy-D-xylulose 5-phosphate  (cytosol)
   Genes: k141_39_87
   Rhea 12605, 12606; KEGG R05636; MetaNetX MNXR97831

7. 1-deoxy-D-xylulose reductoisomerase, EC 1.1.1.267
   1-deoxy-D-xylulose 5-phosphate + H+ + Nicotinamide adenine dinucleotide phosphate - reduced => 2-C-methyl-D-erythritol 4-phosphate + Nicotinamide adenine dinucleotide phosphate  (cytosol)
   Genes: k141_18_53
   Rhea 13717, 13718; KEGG R05688; MetaNetX MNXR97830

8. 2-C-methyl-D-erythritol 4-phosphate cytidylyltransferase, EC 2.7.7.60
   2-C-methyl-D-erythritol 4-phosphate + CTP + H+ => 4-(cytidine 5'-diphospho)-2-C-methyl-D-erythritol + Diphosphate  (cytosol)
   Genes: k141_17_127
   Rhea 13429, 13430; KEGG R05633; MetaNetX MNXR96807

9. 4-(cytidine 5'-diphospho)-2-C-methyl-D-erythritol kinase, EC 2.7.1.148
   4-(cytidine 5'-diphospho)-2-C-methyl-D-erythritol + ATP => 2-phospho-4-(cytidine 5'-diphospho)-2-C-methyl-D-erythritol + ADP + H+  (cytosol)
   Genes: k141_33_3
   Rhea 18437, 18438; KEGG R05634; MetaNetX MNXR96558

10. 2-C-methyl-D-erythritol 2,4-cyclodiphosphate synthase, EC 4.6.1.12
   2-phospho-4-(cytidine 5'-diphospho)-2-C-methyl-D-erythritol => 2-C-methyl-D-erythritol 2,4-cyclodiphosphate + CMP  (cytosol)
   Genes: k141_39_219
   Rhea 23864, 23865; KEGG R05637; MetaNetX MNXR101424

11. 2C-methyl-D-erythritol 2,4 cyclodiphosphate dehydratase
   2-C-methyl-D-erythritol 2,4-cyclodiphosphate + Nicotinamide adenine dinucleotide - reduced => 1-hydroxy-2-methyl-2-(E)-butenyl 4-diphosphate + H2O + Nicotinamide adenine dinucleotide  (cytosol)
   Genes: k141_18_54
   MetaNetX MNXR101448

12. 1-hydroxy-2-methyl-2-(E)-butenyl 4-diphosphate reductase (dmpp), EC 1.17.1.2
   1-hydroxy-2-methyl-2-(E)-butenyl 4-diphosphate + H+ + Nicotinamide adenine dinucleotide - reduced => Dimethylallyl diphosphate + H2O + Nicotinamide adenine dinucleotide  (cytosol)
   Genes: k141_32_88 or k141_39_224
   MetaNetX MNXR97524

13. Dimethylallyltranstransferase, EC 2.5.1.1
   Dimethylallyl diphosphate + Isopentenyl diphosphate => Geranyl diphosphate + Diphosphate  (cytosol)
   Genes: k141_44_28
   Rhea 22408, 22409; KEGG R01658; MetaNetX MNXR97512

14. Geranyltranstransferase, EC 2.5.1.10
   Geranyl diphosphate + Isopentenyl diphosphate => Farnesyl diphosphate + Diphosphate  (cytosol)
   Genes: k141_18_57 or k141_44_28
   Rhea 19361, 19362; KEGG R02003; MetaNetX MNXR99634

15. Octaprenyl pyrophosphate synthase, EC 2.5.1.90
   Farnesyl diphosphate + 5 Isopentenyl diphosphate => All-trans-Octaprenyl diphosphate + 5 Diphosphate  (cytosol)
   Genes: k141_44_28
   Rhea 27798, 27799; KEGG R09248; MetaNetX MNXR102153

16. 1,4-dihydroxy-2-naphthoate octaprenyltransferase
   1,4-Dihydroxy-2-naphthoate + All-trans-Octaprenyl diphosphate => 2-Demethylmenaquinone 8 + CO2 + H+ + Diphosphate  (cytosol)
   Genes: k141_16_117
   MetaNetX MNXR97406

17. S-adenosylmethione:2-demethylmenaquinone methyltransferase
   2-Demethylmenaquinone 8 + S-Adenosyl-L-methionine => S-Adenosyl-L-homocysteine + H+ + Menaquinone 8  (cytosol)
   MetaNetX MNXR95823

18. L-aspartate oxidase
   L-Aspartate + Menaquinone 8 => H+ + Iminoaspartate + Menaquinol 8  (cytosol)
   Genes: k141_32_73
   Rhea 29191, 29192; MetaNetX MNXR96092

19. Quinolinate synthase, EC 2.5.1.72
   Dihydroxyacetone phosphate + Iminoaspartate => 2 H2O + Phosphate + Quinolinate  (cytosol)
   Genes: k141_32_74
   Rhea 25888, 25889; KEGG R04292; MetaNetX MNXR103400

20. Nicotinate-nucleotide diphosphorylase (carboxylating), EC 2.4.2.19
   2 H+ + 5-Phospho-alpha-D-ribose 1-diphosphate + Quinolinate => CO2 + Nicotinate D-ribonucleotide + Diphosphate  (cytosol)
   Genes: k141_32_72
   Rhea 12733, 12734; KEGG R03348; MetaNetX MNXR101980

21. 1,4-dihydroxy-2-naphthoate octaprenyltransferase, EC 2.5.1.74
   1,4-Dihydroxy-2-naphthoate + H+ + All-trans-Octaprenyl diphosphate => 2-Demethylmenaquinol 8 + CO2 + Diphosphate  (cytosol)
   Genes: k141_16_117
   Rhea 30099, 30100; MetaNetX MNXR97408

22. Hydroxybenzoate octaprenyltransferase, EC 2.5.1.39
   4-Hydroxybenzoate + All-trans-Octaprenyl diphosphate => 3-Octaprenyl-4-hydroxybenzoate + Diphosphate  (cytosol)
   Rhea 27782, 27783; KEGG R05615; MetaNetX MNXR100566

23. Octaprenyl-hydroxybenzoate decarboxylase, EC 4.1.1.98
   3-Octaprenyl-4-hydroxybenzoate + H+ => 2-Octaprenylphenol + CO2  (cytosol)
   Rhea 27778, 27779; KEGG R04986; MetaNetX MNXR102201

24. 2-Octaprenylphenol hydroxylase
   2-Octaprenylphenol + 0.5 O2 => 2-Octaprenyl-6-hydroxyphenol  (cytosol)
   Genes: k141_17_33
   MetaNetX MNXR102203

25. Undecaprenyl diphosphate synthase, EC 2.5.1.31
   Farnesyl diphosphate + 8 Isopentenyl diphosphate + H+ => 8 Diphosphate + Undecaprenyl diphosphate  (cytosol)
   Genes: k141_18_57
   MetaNetX MNXR105043

26. 1-hydroxy-2-methyl-2-(E)-butenyl 4-diphosphate reductase (ipdp), EC 1.17.1.2
   1-hydroxy-2-methyl-2-(E)-butenyl 4-diphosphate + H+ + Nicotinamide adenine dinucleotide - reduced => H2O + Isopentenyl diphosphate + Nicotinamide adenine dinucleotide  (cytosol)
   Genes: k141_32_88 or k141_39_224
   MetaNetX MNXR100874

27. Thiazole phosphate synthesis
   ATP + L-Cysteine + 1-deoxy-D-xylulose 5-phosphate + L-Tyrosine => 4-Hydroxy-benzyl alcohol + 4-Methyl-5-(2-phosphoethyl)-thiazole + L-Alanine + AMP + CO2 + H2O + H+ + Diphosphate  (cytosol)
   Genes: k141_32_71 or k141_39_160 or k141_39_161 or (k141_32_71 and k141_39_160) or (k141_32_71 and k141_39_161) or (k141_39_160 and k141_39_161) or (k141_32_71 and k141_39_160 and k141_39_161)
   MetaNetX MNXR104858

28. Thiamine-phosphate diphosphorylase, EC 2.5.1.3
   2-Methyl-4-amino-5-hydroxymethylpyrimidine diphosphate + 4-Methyl-5-(2-phosphoethyl)-thiazole + H+ => Diphosphate + Thiamin monophosphate  (cytosol)
   Genes: k141_18_68 or k141_18_70
   Rhea 22328, 22329; KEGG R03223; MetaNetX MNXR104908

29. Thiamine-phosphate kinase, EC 2.7.4.16
   ATP + Thiamin monophosphate => ADP + Thiamine diphosphate  (cytosol)
   Rhea 15913, 15914; KEGG R00617; MetaNetX MNXR104907

30. Thiamin pyrophosphatase, EC 3.6.1.-, 3.6.1.15
   H2O + Thiamine diphosphate => H+ + Phosphate + Thiamin monophosphate  (cytosol)
   Genes: k141_5_36
   Rhea 27998, 27999; KEGG R00615; MetaNetX MNXR104756

31. Alanine transaminase
   L-Alanine + Pyridoxal 5'-phosphate => Pyridoxamine 5'-phosphate + Pyruvate  (cytosol)
   Genes: k141_39_182
   Rhea 30023, 30024; MetaNetX MNXR95699

32. Hypothetical enyme, EC 3.1.3.74
   H2O + Pyridoxamine 5'-phosphate => Phosphate + Pyridoxamine  (cytosol)
   Rhea 25135, 25136; KEGG R02494; MetaNetX MNXR100763

33. Pyridoxamine kinase, EC 2.7.1.35
   ATP + Pyridoxamine => ADP + H+ + Pyridoxamine 5'-phosphate  (cytosol)
   Genes: k141_35_31
   Rhea 25104, 25105; KEGG R02493; MetaNetX MNXR103357

34. Glutamyl-tRNA synthetase, EC 6.1.1.17, 6.1.1.24
   ATP + L-Glutamate + TRNA (Glu) => AMP + L-Glutamyl-tRNA(Glu) + Diphosphate  (cytosol)
   Genes: k141_60_2
   KEGG R05578; MetaNetX MNXR100295

35. Glutamyl-tRNA reductase, EC 1.2.1.70
   L-Glutamyl-tRNA(Glu) + H+ + Nicotinamide adenine dinucleotide phosphate - reduced => L-Glutamate 1-semialdehyde + Nicotinamide adenine dinucleotide phosphate + TRNA (Glu)  (cytosol)
   KEGG R04109; MetaNetX MNXR100294

36. Glutamate-1-semialdehyde aminotransferase, EC 5.4.3.8
   L-Glutamate 1-semialdehyde <=> 5-Amino-4-oxopentanoate  (cytosol)
   Genes: k141_33_42
   Rhea 14265, 14266; KEGG R02272; MetaNetX MNXR99850

37. Porphobilinogen synthase, EC 4.2.1.24
   2 5-Amino-4-oxopentanoate => 2 H2O + H+ + Porphobilinogen  (cytosol)
   Rhea 24064, 24065; KEGG R00036; MetaNetX MNXR103095

38. Hydroxymethylbilane synthase, EC 2.5.1.61, 4.3.1.8
   H2O + 4 Porphobilinogen => Hydroxymethylbilane + 4 Ammonium  (cytosol)
   Rhea 13185, 13186; KEGG R00084; MetaNetX MNXR100658

39. Uroporphyrinogen-III synthase, EC 4.2.1.75
   Hydroxymethylbilane => H2O + Uroporphyrinogen III  (cytosol)
   Rhea 18965, 18966; KEGG R03165; MetaNetX MNXR105139

40. Uroporphyrinogen decarboxylase (uroporphyrinogen III), EC 4.1.1.37
   4 H+ + Uroporphyrinogen III => 4 CO2 + Coproporphyrinogen III  (cytosol)
   Rhea 19865, 19866; KEGG R03197; MetaNetX MNXR105140

41. Coproporphyrinogen oxidase (O2 required), EC 1.3.3.3
   Coproporphyrinogen III + 2 H+ + O2 => 2 CO2 + 2 H2O + Protoporphyrinogen IX  (cytosol)
   Genes: k141_36_48
   Rhea 18257, 18258; KEGG R03220; MetaNetX MNXR96880

42. Oxygen Independent coproporphyrinogen-III oxidase, EC 1.3.98.3, 1.3.99.22
   2 S-Adenosyl-L-methionine + Coproporphyrinogen III => 2 CO2 + 2 5'-Deoxyadenosine + 2 L-Methionine + Protoporphyrinogen IX  (cytosol)
   Genes: k141_36_48
   Rhea 15425, 15426; KEGG R06895; MetaNetX MNXR96881

43. 5'-deoxyadenosine nuclosidase
   5'-Deoxyadenosine + H2O => 5'-deoxyribose + Adenine  (cytosol)
   Genes: k141_17_133
   Rhea 29859, 29860; MetaNetX MNXR95069

44. Pyridoxal 5-phosphate synthase, EC 4.3.3.6
   Glyceraldehyde 3-phosphate + L-Glutamine + D-Ribulose 5-phosphate <=> L-Glutamate + 3 H2O + H+ + Phosphate + Pyridoxal 5'-phosphate  (cytosol)
   Genes: k141_39_74 or (k141_39_74 and k141_39_75)
   KEGG R07456; MetaNetX MNXR103369

45. D-alanine transaminase
   D-Alanine + Pyridoxal 5'-phosphate => Pyridoxamine 5'-phosphate + Pyruvate  (cytosol)
   Genes: k141_39_182
   Rhea 28562, 28563; KEGG R01147; MetaNetX MNXR95697

46. 4-amino-2-methyl-5-phosphomethylpyrimidine synthetase
   5-amino-1-(5-phospho-D-ribosyl)imidazole + H2O + Nicotinamide adenine dinucleotide => 4-Amino-2-methyl-5-phosphomethylpyrimidine + 2 Formate + 3 H+ + Nicotinamide adenine dinucleotide - reduced  (cytosol)
   Genes: k141_18_70
   MetaNetX MNXR142626

47. Phosphomethylpyrimidine kinase, EC 2.7.4.7
   4-Amino-2-methyl-5-phosphomethylpyrimidine + ATP => 2-Methyl-4-amino-5-hydroxymethylpyrimidine diphosphate + ADP  (cytosol)
   Genes: k141_18_68 or k141_35_31
   MetaNetX MNXR143305

48. 5-amino-6-(5-phosphoribosylamino)uracil reductase, EC 1.1.1.193
   5-Amino-6-(5'-phosphoribosylamino)uracil + H+ + Nicotinamide adenine dinucleotide phosphate - reduced => 5-Amino-6-(5'-phosphoribitylamino)uracil + Nicotinamide adenine dinucleotide phosphate  (cytosol)
   Genes: k141_9_7
   Rhea 17845, 17846; KEGG R03458; MetaNetX MNXR95898

49. Pyrimidine phosphatase, EC 3.1.3.-, 3.1.3.104
   5-Amino-6-(5'-phosphoribitylamino)uracil + H2O => 4-(1-D-Ribitylamino)-5-aminouracil + Phosphate  (cytosol)
   Rhea 25197, 25198; KEGG R07280; MetaNetX MNXR96145

50. Riboflavin synthase, EC 2.5.1.78, 2.5.1.9
   4-(1-D-Ribitylamino)-5-aminouracil + 3,4-dihydroxy-2-butanone 4-phosphate => 6,7-Dimethyl-8-(1-D-ribityl)lumazine + 2 H2O + Phosphate  (cytosol)
   KEGG R04457; MetaNetX MNXR97501

51. Riboflavin synthase, EC 2.5.1.9
   2 6,7-Dimethyl-8-(1-D-ribityl)lumazine => 4-(1-D-Ribitylamino)-5-aminouracil + Riboflavin C17H20N4O6  (cytosol)
   Rhea 20772, 20773; KEGG R00066; MetaNetX MNXR103430

52. Riboflavin kinase, EC 2.7.1.26
   ATP + Riboflavin C17H20N4O6 => ADP + FMN C17H19N4O9P + H+  (cytosol)
   Genes: k141_28_65
   Rhea 14357, 14358; KEGG R00549; MetaNetX MNXR103429

53. FMN adenylyltransferase, EC 2.7.7.2
   ATP + FMN C17H19N4O9P + H+ => Flavin adenine dinucleotide oxidized + Diphosphate  (cytosol)
   Genes: k141_28_65
   Rhea 17237, 17238; KEGG R00161; MetaNetX MNXR95501

54. FMN reductase, EC 1.5.1.-, 1.5.1.36, 1.5.1.39, 1.5.1.41, 1.5.1.42
   FMN C17H19N4O9P + H+ + Nicotinamide adenine dinucleotide - reduced => Reduced FMN + Nicotinamide adenine dinucleotide  (cytosol)
   Rhea 21620, 21621; KEGG R05705; MetaNetX MNXR99607

55. L-aspartate oxidase
   L-Aspartate + Ubiquinone-8 => H+ + Iminoaspartate + Ubiquinol-8  (cytosol)
   Genes: k141_32_73
   Rhea 28683, 28684; MetaNetX MNXR96091

56. L-aspartate oxidase, EC 1.5.99
   L-Aspartate + Fumarate => H+ + Iminoaspartate + Succinate  (cytosol)
   Genes: k141_32_73
   Rhea 30043, 30044; MetaNetX MNXR96093

57. L-aspartate oxidase, EC 1.4.3.16
   L-Aspartate + O2 => Hydrogen peroxide + H+ + Iminoaspartate  (cytosol)
   Genes: k141_32_73
   Rhea 25876, 25877; KEGG R00481; MetaNetX MNXR96094

58. 3,4-Dihydroxy-2-butanone-4-phosphate synthase, EC 4.1.99.12
   D-Ribulose 5-phosphate => 3,4-dihydroxy-2-butanone 4-phosphate + Formate  (cytosol)
   KEGG R07281; MetaNetX MNXR97178

59. 1-Deoxy-D-xylulose kinase, EC 2.7.1
   ATP + 1-deoxy-D-xylulose => ADP + 1-deoxy-D-xylulose 5-phosphate + H+  (cytosol)
   Genes: k141_12_2 or k141_16_53
   Rhea 27990, 27991; MetaNetX MNXR97832

60. Erythrose 4-phosphate dehydrogenase, EC 1.2.1.72
   D-Erythrose 4-phosphate + H2O + Nicotinamide adenine dinucleotide <=> 4-Phospho-D-erythronate + 2 H+ + Nicotinamide adenine dinucleotide - reduced  (cytosol)
   Genes: k141_32_86
   Rhea 12056, 12057; KEGG R01825; MetaNetX MNXR97842

61. Erythronate 4-phosphate (4per) dehydrogenase, EC 1.1.1.290
   4-Phospho-D-erythronate + Nicotinamide adenine dinucleotide <=> H+ + Nicotinamide adenine dinucleotide - reduced + 2-Oxo-3-hydroxy-4-phosphobutanoate  (cytosol)
   Genes: k141_12_22
   Rhea 18829, 18830; KEGG R04210; MetaNetX MNXR102495

62. Ferrochelatase, EC 4.99.1.1
   Fe2+ + Protoporphyrin => 2 H+ + Protoheme  (cytosol)
   Rhea 22584, 22585; KEGG R00310; MetaNetX MNXR99471

63. R01195
   Reduced ferredoxin + H+ + Nicotinamide adenine dinucleotide phosphate => Oxidized ferredoxin + Nicotinamide adenine dinucleotide phosphate - reduced  (cytosol)
   Genes: k141_60_75

64. GDP diphosphokinase, EC 2.7.6.5
   ATP + GDP => AMP + H+ + Guanosine 3',5'-bis(diphosphate)  (cytosol)
   Genes: k141_32_43 or k141_44_14 or k141_44_15
   Rhea 28098, 28099; MetaNetX MNXR100088

65. Guanosine-3',5'-bis(diphosphate) 3'-diphosphatase, EC 3.1.7.2
   H2O + Guanosine 3',5'-bis(diphosphate) => GDP + Diphosphate  (cytosol)
   Genes: k141_32_43 or k141_44_15
   Rhea 14253, 14254; KEGG R00336; MetaNetX MNXR103109

66. Glutathione oxidoreductase, EC 1.8.1.7
   Oxidized glutathione + H+ + Nicotinamide adenine dinucleotide phosphate - reduced <=> 2 Reduced glutathione + Nicotinamide adenine dinucleotide phosphate  (cytosol)
   Genes: k141_28_72
   Rhea 11740, 11741; KEGG R00115; MetaNetX MNXR100098

67. Glutathione hydralase (periplasmic), EC 3.4.19.13
   Reduced glutathione + H2O => Cys Gly + L-Glutamate  (periplasm)
   Rhea 28807, 28808; KEGG R00494; MetaNetX MNXR100136

68. GTP cyclohydrolase I, EC 3.5.4.16
   GTP + H2O => 2-Amino-4-hydroxy-6-(erythro-1,2,3-trihydroxypropyl)dihydropteridine triphosphate + Formate + H+  (cytosol)
   Genes: k141_16_86
   Rhea 17473, 17474; KEGG R00424; MetaNetX MNXR100453

69. Dihydroneopterin triphosphate pyrophosphatase, EC 3.6.1.67
   2-Amino-4-hydroxy-6-(erythro-1,2,3-trihydroxypropyl)dihydropteridine triphosphate + H2O => Dihydroneopterin monophosphate + H+ + Diphosphate  (cytosol)
   Genes: k141_17_51 or k141_21_1 or k141_33_85 or k141_39_65
   Rhea 25302, 25303; KEGG R04638; MetaNetX MNXR97680

70. Dihydroneopterin monophosphate dephosphorylase, EC 3.6.1.-
   Dihydroneopterin monophosphate + H2O => Dihydroneopterin + Phosphate  (cytosol)
   Genes: k141_17_51 or k141_21_1 or k141_39_65
   Rhea 25306, 25307; KEGG R04621; MetaNetX MNXR126238

71. Dihydroneopterin aldolase reversible, EC 4.1.2.25
   Dihydroneopterin <=> 6-hydroxymethyl dihydropterin + Glycolaldehyde  (cytosol)
   Genes: k141_16_84
   Rhea 10540, 10541; KEGG R03504; MetaNetX MNXR125603

72. 6-hydroxymethyl-dihydropterin pyrophosphokinase, EC 2.7.6.3
   6-hydroxymethyl dihydropterin + ATP => 6-hydroxymethyl-dihydropterin pyrophosphate + AMP + H+  (cytosol)
   Genes: k141_16_84 or k141_16_85
   Rhea 11412, 11413; KEGG R03503; MetaNetX MNXR100694

73. GTP diphosphokinase, EC 2.7.6.5
   ATP + GTP => AMP + Guanosine 3'-diphosphate 5'-triphosphate + H+  (cytosol)
   Genes: k141_32_43 or k141_44_14 or k141_44_15
   Rhea 22088, 22089; KEGG R00429; MetaNetX MNXR100457

74. Guanosine 3'-diphosphate 5'-triphosphate 3'-diphosphatase, EC 3.1.7.2
   Guanosine 3'-diphosphate 5'-triphosphate + H2O => GTP + Diphosphate  (cytosol)
   Genes: k141_44_15
   Rhea 33055, 33056; MetaNetX MNXR100094

75. Guanosine-5'-triphosphate,3'-diphosphate diphosphatase, EC 3.6.1.11, 3.6.1.40
   Guanosine 3'-diphosphate 5'-triphosphate + H2O => H+ + Phosphate + Guanosine 3',5'-bis(diphosphate)  (cytosol)
   Genes: k141_16_20 or k141_39_197
   Rhea 13073, 13074; KEGG R03409; MetaNetX MNXR100099

76. Hydroxyethylthiazole kinase, EC 2.7.1.50
   4-Methyl-5-(2-hydroxyethyl)-thiazole + ATP => 4-Methyl-5-(2-phosphoethyl)-thiazole + ADP + H+  (cytosol)
   Genes: k141_18_71
   Rhea 24212, 24213; KEGG R04448; MetaNetX MNXR100611

77. Hydroxymethylpyrimidine kinase (ATP), EC 2.7.1.49
   4-Amino-5-hydroxymethyl-2-methylpyrimidine + ATP => 4-Amino-2-methyl-5-phosphomethylpyrimidine + ADP + H+  (cytosol)
   Genes: k141_18_68
   MetaNetX MNXR143164

78. Isochorismate synthase, EC 5.4.4.2
   Chorismate <=> Isochorismate  (cytosol)
   Rhea 18985, 18986; KEGG R01717; MetaNetX MNXR100784

79. Lipoyl-adenylate protein ligase
   Lipoyl-AMP => AMP + Lipoate (protein bound)  (cytosol)
   Genes: k141_45_12
   MetaNetX MNXR101080

80. L threonine kinase, EC 2.7.1.177
   ATP + L-Threonine => ADP + H+ + L-Threonine O-3-phosphate  (cytosol)
   Genes: k141_25_57 or k141_33_69
   Rhea 33707, 33708; KEGG R06531; MetaNetX MNXR101251

81. NAD diphosphatase, EC 3.6.1.22, 3.6.1.9
   H2O + Nicotinamide adenine dinucleotide => AMP + 2 H+ + NMN  (cytosol)
   Genes: k141_18_8 or k141_45_7
   Rhea 11800, 11801; KEGG R00103; MetaNetX MNXR101861

82. Nicotinamide-nucleotide adenylyltransferase, EC 2.7.7.1, 2.7.7.18
   ATP + H+ + NMN => Nicotinamide adenine dinucleotide + Diphosphate  (cytosol)
   Genes: k141_39_185
   Rhea 21360, 21361; KEGG R00137; MetaNetX MNXR95841

83. NAD kinase, EC 2.7.1.23
   ATP + Nicotinamide adenine dinucleotide => ADP + H+ + Nicotinamide adenine dinucleotide phosphate  (cytosol)
   Genes: k141_39_173
   Rhea 18629, 18630; KEGG R00104; MetaNetX MNXR101882

84. NAD synthase (nh3), EC 6.3.1.5, 6.3.5.1
   ATP + Deamino-NAD+ + Ammonium => AMP + H+ + Nicotinamide adenine dinucleotide + Diphosphate  (cytosol)
   Genes: k141_35_11
   Rhea 21188, 21189; KEGG R00189; MetaNetX MNXR101897

85. Nicotinic acid mononucleotide pyrophosphorylase, EC 6.3.4.21
   ATP + H2O + Nicotinate + 5-Phospho-alpha-D-ribose 1-diphosphate => ADP + Nicotinate D-ribonucleotide + Phosphate + Diphosphate  (cytosol)
   Genes: k141_17_167
   Rhea 36163, 36164; KEGG R01724; MetaNetX MNXR101909

86. PDBL_3
   Dihydroxyacetone phosphate + L-Glutamine + D-Ribulose 5-phosphate => L-Glutamate + 3 H2O + H+ + Phosphate + Pyridoxal 5'-phosphate  (cytosol)
   Genes: k141_39_74 and k141_39_75

87. PDBL_4
   Dihydroxyacetone phosphate + L-Glutamine + Alpha-D-Ribose 5-phosphate => L-Glutamate + 3 H2O + H+ + Phosphate + Pyridoxal 5'-phosphate  (cytosol)
   Genes: k141_39_74 and k141_39_75

88. Phosphopantothenoylcysteine decarboxylase, EC 4.1.1.36
   N-((R)-4-Phosphopantothenoyl)-L-cysteine + H+ => CO2 + Pantetheine 4'-phosphate  (cytosol)
   Rhea 16793, 16794; KEGG R03269; MetaNetX MNXR103098

89. Pantetheine-phosphate adenylyltransferase, EC 2.7.7.3
   ATP + H+ + Pantetheine 4'-phosphate => Dephospho-CoA + Diphosphate  (cytosol)
   Genes: k141_17_162 or k141_39_225
   Rhea 19801, 19802; KEGG R03035; MetaNetX MNXR95892

90. Dephospho-CoA kinase, EC 2.7.1.24
   ATP + Dephospho-CoA => ADP + Coenzyme A + H+  (cytosol)
   Genes: k141_39_225
   Rhea 18245, 18246; KEGG R00130; MetaNetX MNXR97762

91. Pyridoxine kinase, EC 2.7.1.35
   ATP + Pyridoxine => ADP + H+ + Pyridoxine 5'-phosphate  (cytosol)
   Genes: k141_35_31
   Rhea 25108, 25109; KEGG R01909; MetaNetX MNXR103362

92. Pyridoxine 5'-phosphate oxidase, EC 1.4.3.5
   O2 + Pyridoxine 5'-phosphate => Hydrogen peroxide + Pyridoxal 5'-phosphate  (cytosol)
   Rhea 15149, 15150; KEGG R00278; MetaNetX MNXR102438

93. O-succinylbenzoate-CoA synthase, EC 4.2.1.113
   2-Succinyl-6-hydroxy-2,4-cyclohexadiene-1-carboxylate => H2O + O-Succinylbenzoate  (cytosol)
   Rhea 10196, 10197; KEGG R04031; MetaNetX MNXR108605

94. O-succinylbenzoate-CoA ligase, EC 6.2.1.26
   ATP + Coenzyme A + O-Succinylbenzoate => AMP + Diphosphate + O-Succinylbenzoyl-CoA  (cytosol)
   Genes: k141_47_11
   Rhea 17009, 17010; KEGG R04030; MetaNetX MNXR104612

95. Naphthoate synthase, EC 4.1.3.36
   O-Succinylbenzoyl-CoA => Coenzyme A + 1,4-Dihydroxy-2-naphthoate  (cytosol)
   Rhea 15525, 15526; KEGG R04150; MetaNetX MNXR102012

96. Tyrosine lyase, EC 4.1.99.19
   S-Adenosyl-L-methionine + Nicotinamide adenine dinucleotide phosphate - reduced + L-Tyrosine => P-Cresol + 5'-Deoxyadenosine + Dehydroglycine + H+ + L-Methionine + Nicotinamide adenine dinucleotide phosphate  (cytosol)
   Genes: k141_39_160
   Rhea 26361, 26362; MetaNetX MNXR104993

97. 3-methyl-2-oxobutanoate hydroxymethyltransferase, EC 2.1.2.11
   3-Methyl-2-oxobutanoate + H2O + 5,10-Methylenetetrahydrofolate => 2-Dehydropantoate + 5,6,7,8-Tetrahydrofolate  (cytosol)
   Rhea 11824, 11825; KEGG R01226; MetaNetX MNXR101702

98. 2-dehydropantoate 2-reductase, EC 1.1.1.169
   2-Dehydropantoate + H+ + Nicotinamide adenine dinucleotide phosphate - reduced => Nicotinamide adenine dinucleotide phosphate + (R)-Pantoate  (cytosol)
   Genes: k141_60_57 or k141_60_58
   Rhea 16233, 16234; KEGG R02472; MetaNetX MNXR97779

99. Pantothenate synthase, EC 6.3.2.1
   Beta-Alanine + ATP + (R)-Pantoate => AMP + H+ + (R)-Pantothenate + Diphosphate  (cytosol)
   Genes: k141_39_19
   Rhea 10912, 10913; KEGG R02473; MetaNetX MNXR102345

100. Pantothenate kinase, EC 2.7.1.33
   ATP + (R)-Pantothenate => D-4'-Phosphopantothenate + ADP + H+  (cytosol)
   Genes: k141_39_56
   Rhea 16373, 16374; KEGG R03018; MetaNetX MNXR103050

101. 4-Hydroxy-L-threonine kinase, EC 2.7.1
   4-Hydroxy-L-threonine + ATP => ADP + H+ + O-Phospho-4-hydroxy-L-threonine  (cytosol)
   Rhea 28787, 28788; MetaNetX MNXR95023

102. 4-Hydroxy-L-threonine synthase, EC 4.2.3.1
   H2O + O-Phospho-4-hydroxy-L-threonine => 4-Hydroxy-L-threonine + Phosphate  (cytosol)
   Genes: k141_39_181
   Rhea 30659, 30660; KEGG R05086; MetaNetX MNXR95024